Fructose and mannose metabolism in an organism or community that the file does not name
Subsystem of 1114 (emmaatlls/git_repository_emma), a genome-scale metabolic model of an organism or community that the file does not name. It holds 3 reactions and 4 genes.
The model file names no subsystems; reactions are grouped by the subsystem or pathway that their identifiers have in BiGG, VMH, KEGG or MetaCyc, so a group may be only a fragment of its pathway.

- ATP + D-Galactose → ADP + D-Galactose 6-phosphate + H+ in the cytosol. A6PAG, no gene assigned.
- D-Fructose 1-phosphate ⇌ Dihydroxyacetone phosphate + D-Glyceraldehyde in the cytosol. D Fructose 1 phosphate D glyceraldehyde 3 phosphate lyase (EC 4.1.2.13), encoded by OCMEHE_00442 or OCMEHE_00785. Rhea 30851, 30852; KEGG R02568; MetaNetX MNXR99460.
- NAD+ + D-Sorbitol → D-Fructose + H+ + NADH in the cytosol. D sorbitol dehydrogenase  D fructose producing (EC 1.1.1.14, 1.1.1.15), encoded by OCMEHE_00520 or OCMEHE_01144. Rhea 33031, 33032; KEGG R00875; MetaNetX MNXR104283.